One subsystem of Aliivibrio_sp_A13_bc59_testmultiplegenomes (TheMEMOLab/SalmonMicrobialGenomeAtlas_SMGA), a genome-scale metabolic model of an organism or community that the file does not name: 4 reactions and 11 genes.
The model file names no subsystems; reactions are grouped by the subsystem or pathway that their identifiers have in BiGG, VMH, KEGG or MetaCyc, so a group may be only a fragment of its pathway.

1. acetaldehyde NAD plus oxidoreductase CoA acetylating, EC 1.2.1.10
   Nicotinamide adenine dinucleotide + Coenzyme A + Acetaldehyde ⇌ H+ + Nicotinamide adenine dinucleotide - reduced + Acetyl-CoA  (cytosol)
   Genes: (Aliivibrio_sp._A13_bc59__testmultiplegenomes.RAST.CDS.500 or Aliivibrio_sp._A13_bc59__testmultiplegenomes.RAST.CDS.3242 or Aliivibrio_sp._A13_bc59__testmultiplegenomes.RAST.CDS.3245 or Aliivibrio_sp._A13_bc59__testmultiplegenomes.RAST.CDS.773 or Aliivibrio_sp._A13_bc59__testmultiplegenomes.RAST.CDS.686) or Aliivibrio_sp._A13_bc59__testmultiplegenomes.RAST.CDS.500

2. L Phenylalanine 2 oxoglutarate aminotransferase, EC 2.6.1.1, 2.6.1.5, 2.6.1.57
   2-Oxoglutarate + L-Phenylalanine ⇌ L-Glutamate + Phenylpyruvate  (cytosol)
   Genes: Aliivibrio_sp._A13_bc59__testmultiplegenomes.RAST.CDS.600 or (Aliivibrio_sp._A13_bc59__testmultiplegenomes.RAST.CDS.3607 or Aliivibrio_sp._A13_bc59__testmultiplegenomes.RAST.CDS.1143)

3. R02601, EC 4.2.1.80
   H2O + 2-Oxopent-4-enoate → 4-Hydroxy-2-oxopentanoate  (cytosol)
   Genes: Aliivibrio_sp._A13_bc59__testmultiplegenomes.RAST.CDS.645

4. S 3 hydroxyacyl CoA NAD plus oxidoreductase, EC 1.1.1.157, 1.1.1.35
   4 H+ + Nicotinamide adenine dinucleotide + (3S)-3-Hydroxyadipyl-CoA ⇌ Nicotinamide adenine dinucleotide - reduced + 3-Oxoadipyl-CoA  (cytosol)
   Genes: Aliivibrio_sp._A13_bc59__testmultiplegenomes.RAST.CDS.1550 or Aliivibrio_sp._A13_bc59__testmultiplegenomes.RAST.CDS.2345

Genes: Aliivibrio_sp._A13_bc59__testmultiplegenomes.RAST.CDS.500, Aliivibrio_sp._A13_bc59__testmultiplegenomes.RAST.CDS.3242, Aliivibrio_sp._A13_bc59__testmultiplegenomes.RAST.CDS.3245, Aliivibrio_sp._A13_bc59__testmultiplegenomes.RAST.CDS.773, Aliivibrio_sp._A13_bc59__testmultiplegenomes.RAST.CDS.686, Aliivibrio_sp._A13_bc59__testmultiplegenomes.RAST.CDS.600, Aliivibrio_sp._A13_bc59__testmultiplegenomes.RAST.CDS.3607, Aliivibrio_sp._A13_bc59__testmultiplegenomes.RAST.CDS.1143, Aliivibrio_sp._A13_bc59__testmultiplegenomes.RAST.CDS.645, Aliivibrio_sp._A13_bc59__testmultiplegenomes.RAST.CDS.1550, Aliivibrio_sp._A13_bc59__testmultiplegenomes.RAST.CDS.2345

Subsystem: Phenylalanine metabolism